Exchange/demand reaction in Escherichia coli P0302293 3
Subsystem of AGORA2 Escherichia coli P0302293 3, a genome-scale metabolic model of Escherichia coli P0302293 3, version 2.01. It holds 577 reactions and 104 genes.

- ATP + Water -> ADP + proton + hydrogenphosphate in the cytosol. Demand for ATP, Cytosolic, no gene assigned. MetaNetX MNXR892.
- -> DNA replication in the cytosol. DNA replication, encoded by ECP03022933_RS11875 and ECP03022933_RS16795 and ECP03022933_RS21520 and ECP03022933_RS17080 and unknown genes and ECP03022933_RS00905 and ECP03022933_RS20280 and unknown genes and (ECP03022933_RS25045 or ECP03022933_RS22170 or ECP03022933_RS25075 or ECP03022933_RS29075) and unknown gene and ECP03022933_RS03515 and ECP03022933_RS13100 and ECP03022933_RS16875 and ECP03022933_RS20285 and ECP03022933_RS06975 and ECP03022933_RS02555 and ECP03022933_RS05760 and ECP03022933_RS20270 and ECP03022933_RS20875.
- -> Protein biosynthesis in the cytosol. Protein biosynthesis, encoded by ECP03022933_RS09890 and ECP03022933_RS05710 and ECP03022933_RS21525 and (ECP03022933_RS15910 or ECP03022933_RS22520) and ECP03022933_RS25600 and ECP03022933_RS09830 and ECP03022933_RS25615 and ECP03022933_RS17695 and ECP03022933_RS18370 and ECP03022933_RS08640 and ECP03022933_RS14855 and ECP03022933_RS25690 and ECP03022933_RS08650 and unknown gene and ECP03022933_RS02800 and ECP03022933_RS25605 and ECP03022933_RS25735 and ECP03022933_RS22895 and ECP03022933_RS25650 and ECP03022933_RS17895 and ECP03022933_RS19900 and unknown gene and ECP03022933_RS25620 and ECP03022933_RS08620 and ECP03022933_RS04915 and ECP03022933_RS11280 and unknown gene and (ECP03022933_RS21770 or ECP03022933_RS24565) and ECP03022933_RS25625 and ECP03022933_RS25680 and ECP03022933_RS08625 and ECP03022933_RS25640 and ECP03022933_RS22885 and ECP03022933_RS18155 and ECP03022933_RS00925 and ECP03022933_RS22900 and ECP03022933_RS19470 and ECP03022933_RS25590 and ECP03022933_RS23215 and unknown gene and ECP03022933_RS03525 and ECP03022933_RS00085 and ECP03022933_RS25630 and ECP03022933_RS17700 and ECP03022933_RS13675 and ECP03022933_RS25565 and ECP03022933_RS00830 and ECP03022933_RS25595 and ECP03022933_RS25660 and ECP03022933_RS19465 and ECP03022933_RS25570 and ECP03022933_RS00100 and ECP03022933_RS21765 and ECP03022933_RS25655 and ECP03022933_RS18150 and ECP03022933_RS17075 and ECP03022933_RS14185 and ECP03022933_RS17595 and ECP03022933_RS25665 and ECP03022933_RS25675 and ECP03022933_RS25580 and ECP03022933_RS14170 and ECP03022933_RS04725 and ECP03022933_RS25635 and ECP03022933_RS25645 and ECP03022933_RS25610 and ECP03022933_RS25700 and ECP03022933_RS19905 and ECP03022933_RS20290 and ECP03022933_RS25585 and ECP03022933_RS08225 and ECP03022933_RS12635 and ECP03022933_RS25575 and ECP03022933_RS08635 and ECP03022933_RS21760 and ECP03022933_RS25685 and ECP03022933_RS17890.
- -> RNA transcription in the cytosol. RNA transcription, encoded by unknown gene and ECP03022933_RS17615 and unknown gene and ECP03022933_RS20295 and ECP03022933_RS14175 and ECP03022933_RS12320 and unknown gene and ECP03022933_RS21775 and ECP03022933_RS17085 and ECP03022933_RS25695 and ECP03022933_RS17030 and ECP03022933_RS21780 and ECP03022933_RS13955.
Boundary reactions, cytosol, leaves the system: 4-Hydroxy-benzyl alcohol; 5-deoxyribose; 5-Methylthio-D-ribose; S-Adenosyl-4-methylthio-2-oxobutanoate; glycolaldehyde; Hydroquinone; Sodium; Biotin; 5-Deoxyadenosine; glycine betaine; KDO(2)-lipid IV(A) with laurate; [ThiS protein].
Boundary reactions, cytosol, both ways: 4,5-dihydroxy-2,3-pentanedione; Produced biomass; Peptidoglycan polymer (n-1 subunits); 5,6-Dimethylbenzimidazole; Sulfur; Thiocarboxy-[ThiS protein].
Boundary reactions, extracellular space, both ways: 1,5-Diaminopentane; 1-hydroxy S-ibuprofen; 1-hydroxy S-ibuprofen-glucuronide; 1-OH-midazolam-glucuronide; 1-OH-midazolam; 2-Dehydro-3-deoxy-D-gluconate; 2-Demethylmenaquinone 8; 2-hydroxy-atorvastatin-acid / ortho-hydroxy-atorvastatin acid; 2-hydroxy-atorvastatin-acyl-glucuronide; 2-hydroxy-atorvastatin-lactone / ortho-hydroxy-atorvastatin lactone; 2-hydroxy-atorvastatin-lactone-glucuronide; 2-hydroxy-S-ibuprofen; 2-hydroxy S-ibuprofen-glucuronide; 2-Hydroxyphenylacetate; 2-Oxobutanoate; 2-Hydroxycarbamazepine; 2-Hydroxy Carbamazepine Glucuronide; 2-Hydroxymetronidazole; 2-Hydroxymetronidazole Glucuronide; (3,4-dihydroxyphenyl)acetate; L-dopa; 3-hydroxy S-ibuprofen; 3-hydroxy S-ibuprofen-glucuronide; 3-Hydroxyphenylacetate; 3-methoxy-acetaminophen; 3-Hydroxycarbamazepine; 3-Hydroxy Carbamazepine Glucuronide; 3-Hydroxydesloratadine; 3-Hydroxydesloratadine Glucuronide; 3-Hydroxy N-Desethylamiodarone (3-Hydroxy_MDEA) (M8); 3-Hydroxy N-Desethylamiodarone Glucuronide (3-Hydroxy_MDEA_Glc) (M15); 3-Hydroxymorphinan; 3-Hydroxymorphinan O-Glucuronide; 4-Aminobutanoate; 4-Aminobenzoate; 4-Dehydroxytempol; 4-Dehydroxytempol 1-O-Glucuronide; 4-OH-midazolam-glucuronide; 4-Hydroxydiclofenac; 4-Hydroxydiclofenac Glucuronide; 4-Hydroxybenzyl Ketoprofen; 4-Hydroxybenzyl Ketoprofen Glucuronide; 4-Hydroxy Levamisole (M1); 4-Hydroxy Levamisole Glucuronide; 4-Hydroxymethamphetamine; 4-Hydroxymethamphetamine Glucuronide; 4-Hydroxypropanolol; 4-Hydroxypropranolol Glucuronide; 4-Hydroxytriazolam; 4-Hydroxy Triazolam Glucuronide; 4-Hydroxyvoriconazole; 4-Hydroxyvoriconazole Glucuronide; 4-OH-midazolam; 5-Aminosalicylic Acid (Mesalamine); 5-Fluorouracil; 5-Methyltetrahydrofolate; 5-Hydroxy-Sulfapyridine; 5-Hydroxy-Sulfapyridine-O-Glucuronide; 5-hydroxy-fluvastatin; 5-hydroxy-fluvastatin-glucuronide; 6-beta-OH-gliclazide; 6-beta-OH-gliclazide-glucuronide; 6-hydroxy-fluvastatin; 6-hydroxy-fluvastatin-glucuronide; 7-Aminoclonazepam; 7-beta-OH-gliclazide; 7-beta-OH-gliclazide-glucuronide; 7-Dehydrochenodeoxycholate; 3alpha,12alpha-Dihydroxy-7-oxo-5beta-cholanate; 7-hydroxy-Efavirenz; 7-hydroxy-Efavirenz Glucuronide; 8,14-Dihydroxyefavirenz; 8,14-Dihydroxyefavirenz Glucuronide; 8-hydroxy-Efavirenz; 8-hydroxy-Efavirenz Glucuronide; chenodeoxycholate; L-cysteate(1-); N-Hydroxylated Phenacetin; N-Hydroxylated Phenacetin Glucuronide; R-6-Hydroxywarfarin; R-6-Hydroxywarfarin Glucuronate; R-7-Hydroxywarfarin; R-7-Hydroxy Warfarin Glucuronate; R-8-Hydroxywarfarin; R-8-Hydroxywarfarin Glucuronate; S-4-Hydroxywarfarin; S-4-Hydroxywarfarin Glucuronate; S-6-Hydroxywarfarin; S-6-Hydroxywarfarin Glucuronate; Acetate; N-Acetyl-5-Aminosalicylic Acid; Acetyl 4-Aminobenzoylglycine; Acetyl 4-Aminobenzoylglycine Glucuronide; Acetaldehyde; N-acetyl-D-glucosamine; N-Acetylisoniazid; acetaminophen/ paracetamol; Acetaminophen Glucuronide; Acetaminophen glucuronide; Adenosine; Adenosylcobalamin; 2-Oxoglutarate; D-alanine; L-alanine; L-alanyl-L-aspartate; L-alanyl-L-glutamine; L-alanyl-L-glutamate; L-alanylglycine; L-alanyl-L-histidine; L-alanyl-L-leucine; L-alanyl-L-threonine; Allantoin; 4-Hydroxyalprazolam; 4-Hydroxyalprazolam Glucuronide; Alpha-Hydroxyalprazolam; Alpha-Hydroxyalprazolam Glucuronide; Desmethylalfentanil (AM14); Desmethylalfentanil Glucuronide (AM14 Glucuronide); AM1c (cyclosporine); AM1c-glucuronide (cyclosporine); N-(4-Hydroxyphenyl)Propanamide (AM5); N-(4-Hydroxyphenyl)Propanamide Glucuronide (AM5 Glucuronide); Desmethylnoralfentanil (AM6); Desmethylnoralfentanil Glucuronide (AM6 Glucuronide); Amiodarone; Carboxylamiodarone (M12); Carboxylamiodarone Glucuronide (M19); Amiodarone Glucuronide (M16); 4-Aminobenzoylglycine; 4-Aminobenzoylglycine Glucuronide; Oxidation Product Of M3 M6; Amantadine M6 Glucuronide; 7-Amino Nitrozepam; L-arabinose; Arbutin; L-arginine; L-asparagine; arsenite; arsenate; L-aspartate; atorvastatin-acid; atorvastatin-acyl-glucuronide / G2; atorvastatin-ether-glucuronide -G1; atorvastatin-lactone; atorvastatin-lactone-ether-glucuronide / G3; (Bis-(P-Hydroxyphenyl)-Pyridyl-2-Methane; Bis-(P-Hydroxy-Phenyl)-Pyridyl-2-Methane Glucuronide; BILR 355; BILR M10; BILR M12.
Boundary reactions, extracellular space, both ways: BILR M14; BILR M15; BILR M16; BILR M7; Bosentan; Bosentan Glucuronide; Biotin; butanesulfonate; benzoate; Benzoic Acid Glucuronide; Benzamide; calcium(2+); S-carboxy ibuprofen; S-carboxy ibuprofen glucuronide; Cob(I)alamin; Cob(II)alamin; Carbamazepine; Carbamazepine Glucuronide; Cadmium; CD6168; CD6168 Glucuronide; cellobiose; L-cysteinylglycine; Chloramphenicol; Chloramphenicol 3-Glucuronide; Choline; Cholate; Citrate; Chloride; Celecoxib; Carboxycelecoxib; Carboxycelecoxib Glucuronide; Celecoxib Glucuronide; Clopidogrel Carboxylic Acid; Clopidogrel Acyl-Beta-D-Glucuronide; Carbon dioxide; Co2+; L-Carnitine; cerivastatin-M1; cerivastatin-M23; cytosine; crotonobetaine; Cu2+; cerivastatin-M1-glucuronide; cerivastatin-M23-glucuronide; Cyanate; Cytidine; Clonazepam; Deaminated Amiodarone (M5); Deaminated Amiodarone Glucuronide (M14); 2-deoxyadenosine; Diclofenac; Diclofenac Acyl Glucuronide; Deoxycytidine; Di-N-Desethylamiodarone (DDEA); Di-N-Desethylamiodarone Glucuronide Conjugate (DDEA_Glc); Desmethylastemizole; Desmethylastemozole Glucuronide; Gemcitabine; 2,2-Difluorodeoxyuridine; Deoxyguanosine; 5,6-Dihydro-5-fluorouracil; 3-(2,3-Dihydroxyphenyl)propanoate; Digoxin; Digoxin 16-Glucuronide; Deoxyinosine; Deleobuvir; Deleobuvir Glucuronide; Dimethylamine; Dimethyl sulfide; Dimethyl sulfoxide; 5-O-Desmethyl Donepezil; 6-O-Desmethyldonepezil; Donepezil Metabolite M11; Donepezil Metabolite M12; Donepezil Metabolite M13; Donepezil Metabolite M14; Donepezil Metabolite M9; Etravarine Dihydroxylated (M4, M5, M6); Etravarine Dihydroxylated Glucuronide; Dihydroxyvoriconazole; Dihydroxyvoriconazole Glucuronide; Dopamine; 2-deoxy-D-ribose; Deoxyuridine; Dextrorphan; Dextrorphan O-Glucuronide; Efavirenz; Efavirenz Glucuronide; Eltrombopag; Eltrombopag Glucuronide (M2); Eltrombopag M3 (Glucuronide Conjugate); Eltrombopag M4 (Glucuronide Conjugate); Estradiol c; 17beta-estradiol 3-glucosiduronic acid; Estriol c; 16-Glucuronide-estriol; Estrone cytosol; estrone 3-glucosiduronic acid; Ethanolamine; ethanesulfonate; Ethanol; Ezetimibe; Ezetimibe Glucuronide; formaldehyde; 5-Fluorocytosine; Fe2+; Fe3+; Ferrichrome; Folate; Formate; D-Fructose; D-Fructuronate; L-Fucose 1-phosphate; Fumarate; fluvastatin; fluvstatin-glucuronide; des-isopropyl-dihydro-fluvastatin-tetranor; des-isopropyl-dihydro-fluvastatin-tetranor-glucuronide; D-Glucose 6-phosphate; D-Galactose; D-Galactarate; D-Galactonate; galactitol; D-Galacturonate; D-Glucosamine; gamma-butyrobetaine; glucuronide-conjugate of 3-methoxy-acetaminophen; D-glucose; D-gluconate; D-glucarate(2-); D-glucuronate; L-glutamine; Galantamine; Galantamine Glucuronide; L-glutamate; Glycine; Glycyl-L-asparagine; Glycyl-L-aspartate; glycine betaine; Glycerol; Glycerol 3-phosphate; glycolate; Gly-Cys; Glycyl-L-glutamine; Glycyl-L-glutamate; Glycylleucine; Glycyl-L-methionine; Glycylphenylalanine; Glycylproline.
Boundary reactions, extracellular space, both ways: Glycyl-L-tyrosine; Gemfibrozil; Gemfibrozil 1-O-Beta-Glucuronide; Gemfibrozil M1 (4-Ring Hydroxylated Metabolite); Gemfibrozil M2 (Benzyl Alcohol Metabolite); Gemfibrozil M3 (Benzoic Acid Metabolite); M3 Glucuronide; M2 Glucuronide; M1 Glucuronide; Guanosine; glucuronide-thiomethyl-acetaminophen conjugate; proton; Hydrogen; Water; Hexadecanoate (n-C16:0); hexanesulfonate; Hg2+; L-histidine; Hesperetin; Hesperetin 3,7-Diglucuronide; Hesperetin 3-O-Glucuronide (Aglycone Of Hesperidin); Hesperetin 3-O-Sulfate; Hesperetin 3-O-Glucuronide 7-Sulfate; Hesperetin 7-O-Glucuronide (Aglycone Of Hesperidin); Hesperetin 7-O-Sulfate; Hesperetin 7-O-Glucuronide 3-Sulfate; Hypoxanthine; ibuprofen-S; ibuprofen acyl glucuronide; L-Idonate; L-isoleucine; Indomethacin; Indomethacin Glucuronide; indole-3-acetate; Indole; Inosine; Indinavir; Indanyl Glucuronide M1; Isethionic acid; Isoniazid; Isosorbide 5-Mononitrate; Isosorbide 5-Mononitrate 2-Beta-D-Glucuronide; potassium; Ketoprofen (2-(3-Benzoylphenyl)Propionic Acid); Ketoprofen Glucuronide; D-lactate; L-lactate; Lactulose; Lactose; L-leucine; Losartan-E3174/ losartan-M6; Losartan; Losartan-N1-glucuronide; Losartan-M4 (glucuronide derivative); Losartan-N2-glucuronide / Losartan-M7; L-lysine; L-malate; Maltose; Maltohexaose; maltotriose; D-Mannose; D-Mannose 6-phosphate; mannotriose (beta-1,4); Midazolam; Midazolam Glucuronide; Midazolam-Glucuronide; Melibiose; methanol; D-Methionine; L-methionine; L-methionyl-L-alanine; L-methionine-R-sulfoxide; L-Methionine Sulfoxide; magnesium; Misonidazole; Misonidazole Glucuronide; Mn2+; D-Mannitol; 3-(n-Morpholino)Propanesulfonic Acid; Menaquinone 7; Menaquinone 8; Morphine; Morphine 3-Glucuronide; Morphine 6-Glucuronide; methanesulfonate; Metronidazole; Metronidazole Beta-D-Glucuronide; Sodium; Nicotinate; Nicotinamide; Nitrosochloramphenicol; Ammonium; NMN; Nitrite; Nitrate; Nisoldipine (M5); Nisoldipine (M5) Glucuronide; Norverapamil; Norverapamil Glucuronide; Nitrazepam, Benzalin, Neozepam; O2; octadecanoate (n-C18:0); O-Desmethylepigalantamine; O-Desmethylepigalantamine Glucuronide; O-Desmethylgalantamine; O-Desmethylgalantamine Glucuronide; Etravarine Monohydroxylated (M1, M2, M3); Etravarine Monohydroxylated Glucuronide (M7); P-Hydroxyphenobarbital; Phenobarbital O-Glucuronide; Ornithine; phenylacetate; Lead; p-Cresol; L-phenylalanine; Protoheme; p-hydroxyphenylpropionic acid; 3-(3-Hydroxyphenyl)Propionate Glucuronide; Phenacetin Glucuronide; hydrogenphosphate; Pimelate; (R)-Pantothenate; Propionate; Diphosphate; Phenylpropanoate; L-proline; Probenecid; Probenecid Acyl Beta-D-Glucuronide; Prontosil; Prontosil Glucuronide; Propranolol; Propranolol Glucuronide; Paroxetine Mi; Paroxetine Mii; Paroxetine Mii Glucuronide; Paroxetine Mi Glucuronide; Putrescine; pitavastatin; pitavastatin-glucuronide; pravastatin; pravastatin glucuronide; Pyridoxamine; Pyridoxal; Pyridoxine; Ubiquinone-8; R406; Lactam N-Glucuronide Of R406; R529; Glucuronide R529; R788 (Fostamatinib).
Boundary reactions, extracellular space, both ways: Regorafenib; regorafenib-N-ß-glucuronide; Repaglinide; Repaglinide Acyl-Beta-D-Glucuronide; D-ribose; Riboflavin; L-Rhamnose; SKF 104557 (N-Despropyl Ropinirole); SKF 104557 Carbamyl Glucuronide; SKF 96990; SKF 96990 Glucuronide; Hydroxy Ropinirole; SKF 89124 Glucuronide; rosuvastatin; rosuvastatin-glucuronide; Salicin; Sb-611855 (Intermediate Of M3); Sb_Y (Intermediate Of M4); D-glucitol; SCH 488128; SCH 57871; SCH 57871 Glucuronide; selenate; selenite; D-serine; L-serine; Nw 1689 (N-Dealkylated Safinamide); Nw 1689 Acyl Glucuronide; Sulfathiazole; Sulfathiazole Glucuronide; Siroheme; simvastatin-acyl-glucuronide; 2-Sulfamoylacetylphenol; 2-Sulfamoylacetylphenol Glucuronide; simvastatin dihydroxy acid form; SN-38; SN38 glucuronide; sulfate; Spermidine; Sulfinpyrazone; Sulfinpyrazone Glucuronide; Sulfinpyrazone Sulfone; Sulfinpyrazone Sulfone Glucuronide; Sitagliptin; Sitagliptin M3 (Ether Glucuronide Conjugate Of A Hydroxylated Derivative); Sitagliptin M4 (N-Carbomyl Glucuronide Conjugate); Succinate; Sucrose; sulfoacetate; D-Tagaturonate; N-(2-Methyl-3-Chlorophenyl)-Anthranilic Acid; Taurine; Troglitazone; Troglitazone Glucuronide; 5,6,7,8-Tetrahydrofolate; Thiamin; L-threonine; thiomethyl-sulphoxide-conjugate-acetaminophen; Thymidine; Tolfenamic Acid; Tolfenamic Acid 1A; Tolfenamic Acid 1B; Tolfenamic Acid 1X; Tolfenamic Acid 2; Tolfenamic Acid 2A; Tolfenamic Acid 3; Tolfenamic Acid 4; N-(2-Hydroxymethyl-3-Chlorophenyl)-Anthranilic Acid; N-(2-Hydroxymethyl-3-Chloro-4-Hydroxyphenyl)-Anthranilic Acid; N-(2-Formyl-3-Chlorophenyl) Anthranilic Acid; N-(2-Methyl-3- Chloro-4-Hydroxyphenyl)-Anthranilic Acid; Tolfenamic Acid M4A; N-(2-Methyl-3-Chloro-5-Hydroxyphenyl)-Anthranilic Acid; Tolfenamic Acid M5A; Tolfenamic Acid M5B; N-(2-Carboxy-3-Chlorophenyl)-Anthranilic Acid; N-(2-Methyl-3-Chloro-4-Metoxyphenyl)-Anthranilic Acid; Telmisartan; Telmisartan Glucuronide; trimethylamine; thiomethyl-conjugate-acetaminophen; Trimethylamine N-oxide; Tolcapone; Tolcapone N-Acetyl Amino Metabolite; Tolcapone N-Acetyl Amino Glucuronide; Tolcapone Amine Derivative; Tolcapone Amine Glucuronide; Tolcapone 3-Beta-D-Glucuronide; Tempol 1-O-Glucuronide And 4-O-Glucoside; Tempol 4-O-Glucoside; Tempol 4-O-Glucuronide; Tempol Hydroxylamine; Trehalose; L-tryptophan; thiomethyl-sulphoxide-acetaminophen-glucuronide; thiosulfate(2-); tetradecanoate (n-C14:0); L-tyrosine; uracil; Uridine; L-valine; Xanthine; xanthosine; aldehydo-D-xylose; Zinc.

Genes: ECP03022933_RS11875, ECP03022933_RS16795, ECP03022933_RS21520, ECP03022933_RS17080, ECP03022933_RS00905, ECP03022933_RS20280, ECP03022933_RS25045, ECP03022933_RS22170, ECP03022933_RS25075, ECP03022933_RS29075, ECP03022933_RS03515, ECP03022933_RS13100, ECP03022933_RS16875, ECP03022933_RS20285, ECP03022933_RS06975, ECP03022933_RS02555, ECP03022933_RS05760, ECP03022933_RS20270, ECP03022933_RS20875, ECP03022933_RS09890, ECP03022933_RS05710, ECP03022933_RS21525, ECP03022933_RS15910, ECP03022933_RS22520, ECP03022933_RS25600, ECP03022933_RS09830, ECP03022933_RS25615, ECP03022933_RS17695, ECP03022933_RS18370, ECP03022933_RS08640, ECP03022933_RS14855, ECP03022933_RS25690, ECP03022933_RS08650, ECP03022933_RS02800, ECP03022933_RS25605, ECP03022933_RS25735, ECP03022933_RS22895, ECP03022933_RS25650, ECP03022933_RS17895, ECP03022933_RS19900, ECP03022933_RS25620, ECP03022933_RS08620, ECP03022933_RS04915, ECP03022933_RS11280, ECP03022933_RS21770, ECP03022933_RS24565, ECP03022933_RS25625, ECP03022933_RS25680, ECP03022933_RS08625, ECP03022933_RS25640, ECP03022933_RS22885, ECP03022933_RS18155, ECP03022933_RS00925, ECP03022933_RS22900, ECP03022933_RS19470, ECP03022933_RS25590, ECP03022933_RS23215, ECP03022933_RS03525, ECP03022933_RS00085, ECP03022933_RS25630, ECP03022933_RS17700, ECP03022933_RS13675, ECP03022933_RS25565, ECP03022933_RS00830, ECP03022933_RS25595, ECP03022933_RS25660, ECP03022933_RS19465, ECP03022933_RS25570, ECP03022933_RS00100, ECP03022933_RS21765, ECP03022933_RS25655, ECP03022933_RS18150, ECP03022933_RS17075, ECP03022933_RS14185, ECP03022933_RS17595, ECP03022933_RS25665, ECP03022933_RS25675, ECP03022933_RS25580, ECP03022933_RS14170, ECP03022933_RS04725, ECP03022933_RS25635, ECP03022933_RS25645, ECP03022933_RS25610, ECP03022933_RS25700, ECP03022933_RS19905, ECP03022933_RS20290, ECP03022933_RS25585, ECP03022933_RS08225, ECP03022933_RS12635, ECP03022933_RS25575, ECP03022933_RS08635, ECP03022933_RS21760, ECP03022933_RS25685, ECP03022933_RS17890, ECP03022933_RS17615, ECP03022933_RS20295, ECP03022933_RS14175, ECP03022933_RS12320, ECP03022933_RS21775, ECP03022933_RS17085, ECP03022933_RS25695, ECP03022933_RS17030, ECP03022933_RS21780, ECP03022933_RS13955